comModel (ruirnunes/MicrobialCommunity): Starch and sucrose metabolism
Organism: an organism or community that the file does not name
12 reactions and 14 genes.
The model file names no subsystems; reactions are grouped by the subsystem or pathway that their identifiers have in BiGG, VMH, KEGG or MetaCyc, so a group may be only a fragment of its pathway.

1. UDP-glucose + D-Fructose <=> UDP + Sucrose
   D-Fructose + UDP-glucose <=> UDP + Sucrose  (cytoplasmic)
   Genes: Atc_1727_acaldus or Atc_1728_acaldus

2. UDP-glucose + alpha-D-Glucose 6-phosphate => UDP + alpha,alpha'-Trehalose 6-phosphate
   alpha-D-Glucose 6-phosphate + UDP-glucose => UDP + alpha,alpha'-Trehalose 6-phosphate  (cytoplasmic)
   Genes: Afer_1849_aferrooxidans

3. alpha,alpha'-Trehalose 6-phosphate + H2O => alpha,alpha-Trehalose + Orthophosphate
   alpha,alpha'-Trehalose 6-phosphate + H2O => alpha,alpha-Trehalose + Orthophosphate  (cytoplasmic)
   Genes: Afer_1850_aferrooxidans

4. alpha,alpha-Trehalose + H2O => 2 D-Glucose
   alpha,alpha-Trehalose + H2O => 2 D-Glucose  (cytoplasmic)
   Genes: Afer_0495_aferrooxidans

5. Amylose => Starch + H2O
   Amylose => H2O + Starch  (cytoplasmic)
   Genes: Atc_0339_acaldus

6. Starch + 2 H2O => 2 D-Glucose
   2 H2O + Starch => 2 D-Glucose  (cytoplasmic)
   Genes: Atc_1439_acaldus or Atc_1056_acaldus

7. Amylose + n D-Glucose <=> n Maltose
   Amylose + 2 D-Glucose <=> 2 Maltose + H2O  (cytoplasmic)
   Genes: Atc_0526_acaldus

8. Starch => Dextrin + Maltose
   H2O + 2 Starch => Dextrin + Maltose  (cytoplasmic)
   Genes: Atc_0525_acaldus

9. 2 H2O + Dextrin => 2 D-Glucose
   Dextrin + 2 H2O => 2 D-Glucose  (cytoplasmic)
   Genes: Atc_1439_acaldus or Atc_1056_acaldus

10. Starch + Orthophosphate => Amylose + D-Glucose 1-phosphate
   4 Orthophosphate + 2 Starch => 4 D-Glucose 1-phosphate  (cytoplasmic)
   Genes: Atc_2667_acaldus or Atc_1529_acaldus

11. ATP + D-Glucose 1-phosphate => Diphosphate + ADP-glucose
   D-Glucose 1-phosphate + ATP => Diphosphate + ADP-glucose  (cytoplasmic)
   Genes: Atc_0524_acaldus

12. 2 ADP-glucose + H2O <=> 2 ADP + Amylose
   2 ADP-glucose + H2O <=> Amylose + 2 ADP  (cytoplasmic)
   Genes: Atc_0384_acaldus

Genes: Atc_0339_acaldus, Atc_0384_acaldus, Atc_1439_acaldus, Atc_1056_acaldus, Atc_0524_acaldus, Atc_0525_acaldus, Atc_2667_acaldus, Atc_1529_acaldus, Atc_1727_acaldus, Atc_1728_acaldus, Atc_0526_acaldus, Afer_0495_aferrooxidans, Afer_1850_aferrooxidans, Afer_1849_aferrooxidans